One subsystem of Path2Models BMID000000140881, a genome-scale metabolic model of Ilyobacter polytropus (strain DSM 2926 / CuHBu1): 40 reactions and 59 genes.
The model assigns no subsystems; reactions are grouped by the KEGG pathway of their KEGG reaction, so a group may be only a fragment of its pathway. Arrows are two-way because the pipeline did not curate directions.

1. L-Glutamate:ammonia ligase (ADP-forming), EC 6.3.1.2
   H(+) + L-glutamine zwitterion + ADP + phosphate ⇌ NH4(+) + ATP + L-glutamate  (intracellular)
   Genes: Ilyop_2528 or Ilyop_2381 or MetaCyc_GJ9I_2617_MONOMER

2. L-Glutamate:NADP+ oxidoreductase (deaminating), EC 1.4.1.13, 1.4.1.2, 1.4.1.3, 1.4.1.4
   H2O + NADP(+) + L-glutamate ⇌ H(+) + NH4(+) + 2-oxoglutarate + NADPH  (intracellular)
   Genes: Ilyop_1692 or Ilyop_1598 or Ilyop_1750 or Ilyop_1756 or Ilyop_2225 or Ilyop_2256 or Ilyop_2257 or Ilyop_2504 or MetaCyc_GJ9I_1781_MONOMER or MetaCyc_GJ9I_1723_MONOMER

3. N2-Acetyl-L-ornithine:2-oxoglutarate aminotransferase, EC 2.6.1.11
   2-oxoglutarate + N(2)-acetyl-L-ornithine zwitterion ⇌ 2-acetamido-5-oxopentanoate + L-glutamate  (intracellular)
   Genes: Ilyop_2588 or MetaCyc_GJ9I_2678_MONOMER

4. N-acetyl-L-glutamate-5-semialdehyde:NADP+ 5-oxidoreductase (phosphrylating), EC 1.2.1.38
   H(+) + N-acetyl-L-gamma-glutamyl phosphate(3-) + NADPH ⇌ 2-acetamido-5-oxopentanoate + NADP(+) + phosphate  (intracellular)
   Genes: Ilyop_2593 or MetaCyc_GJ9I_2683_MONOMER

5. L-Proline:NADP+ 5-oxidoreductase, EC 1.5.1.2
   2 H(+) + (S)-1-pyrroline-5-carboxylate + NADPH ⇌ L-proline + NADP(+)  (intracellular)
   Genes: Ilyop_2540 or MetaCyc_GJ9I_2629_MONOMER

6. trans-4-Hydroxy-L-proline:NADP+ 5-oxidoreductase, EC 1.5.1.12, 1.5.1.2
   H(+) + H(+) + NADPH + 1-pyrroline-3-hydroxy-5-carboxylate ⇌ NADP(+) + trans-4-hydroxy-L-proline zwitterion  (intracellular)
   Genes: Ilyop_2540

7. trans-4-Hydroxy-L-proline:NAD+ 5-oxidoreductase, EC 1.5.1.12, 1.5.1.2
   H(+) + H(+) + NADH(2-) + 1-pyrroline-3-hydroxy-5-carboxylate ⇌ NAD(+) + trans-4-hydroxy-L-proline zwitterion  (intracellular)
   Genes: Ilyop_2540

8. trans-4-Hydroxy-L-proline:(acceptor) oxidoreductase, EC 1.5.-.-, 1.5.1.12, 1.5.99.8
   H(+) + FADH2 + 1-pyrroline-3-hydroxy-5-carboxylate ⇌ trans-4-hydroxy-L-proline zwitterion + FAD  (intracellular)
   Genes: Ilyop_2540

9. L-Proline:NAD+ 5-oxidoreductase, EC 1.5.1.2, 1.5.99.8
   H(+) + H(+) + NADH(2-) + (S)-1-pyrroline-5-carboxylate ⇌ L-proline + NAD(+)  (intracellular)
   Genes: Ilyop_2540

10. L-glutamate:NAD+ oxidoreductase (deaminating), EC 1.4.1.2, 1.4.1.3, 1.4.1.4
   H2O + NAD(+) + L-glutamate ⇌ H(+) + NADH(2-) + NH4(+) + 2-oxoglutarate  (intracellular)
   Genes: Ilyop_1692 or Ilyop_1598 or Ilyop_1750 or Ilyop_1756 or Ilyop_2225 or Ilyop_2256 or Ilyop_2257 or Ilyop_2504 or MetaCyc_GJ9I_1723_MONOMER

11. L-erythro-4-hydroxyglutamate:2-oxoglutarate aminotransferase, EC 2.6.1.1, 2.6.1.23
   2-oxoglutarate + 4-hydroxy-L-glutamate(1-) ⇌ L-glutamate + D-4-hydroxy-2-oxoglutarate  (intracellular)
   Genes: Ilyop_1756 or Ilyop_2504

12. D-4-Hydroxy-2-oxoglutarate glyoxylate-lyase, EC 4.1.1.3, 4.1.2.14, 4.1.3.16
   pyruvate + glyoxylate ⇌ D-4-hydroxy-2-oxoglutarate  (intracellular)
   Genes: Ilyop_0294 or Ilyop_0300 or Ilyop_0826 or Ilyop_2089 or Ilyop_2723 or Ilyop_2162

13. D-Aspartate:2-oxoglutarate aminotransferase, EC 2.6.1.21
   4-hydroxy-L-glutamate(1-) + oxaloacetate ⇌ D-4-hydroxy-2-oxoglutarate + D-aspartate(1-)  (intracellular)
   Genes: Ilyop_1756 or Ilyop_2504

14. L-Glutamine amidohydrolase, EC 1.4.1.13, 1.4.7.1, 3.5.1.2, 3.5.1.38, 4.3.3.6, 6.3.5.4, 6.3.5.5
   H2O + L-glutamine zwitterion ⇌ NH4(+) + L-glutamate  (intracellular)
   Genes: Ilyop_2381 or Ilyop_2528 or MetaCyc_GJ9I_2297_MONOMER or MetaCyc_GJ9I_2680_MONOMER or MetaCyc_GJ9I_1781_MONOMER or MetaCyc_GJ9I_2081_MONOMER or MetaCyc_GJ9I_2296_MONOMER or MetaCyc_GJ9I_2470_MONOMER or MetaCyc_GJ9I_2681_MONOMER

15. acetyl-CoA:L-glutamate N-acetyltransferase, EC 2.1.4.1, 2.3.1.1
   H(+) + CoA + N-acetyl-L-glutamate(2-) ⇌ acetyl-CoA(4-) + L-glutamate  (intracellular)
   Genes: Ilyop_2592 or MetaCyc_GJ9I_2682_MONOMER

16. N2-Acetyl-L-ornithine:L-glutamate N-acetyltransferase, EC 2.3.1.35
   L-ornithinium(1+) + N-acetyl-L-glutamate(2-) ⇌ N(2)-acetyl-L-ornithine zwitterion + L-glutamate  (intracellular)
   Genes: Ilyop_2592 or MetaCyc_GJ9I_2682_MONOMER

17. N2-Acetyl-L-ornithine amidohydrolase, EC 3.5.1.14, 3.5.1.16
   H2O + N(2)-acetyl-L-ornithine zwitterion ⇌ L-ornithinium(1+) + acetate  (intracellular)
   Genes: Ilyop_2592 or MetaCyc_GJ9I_193_MONOMER

18. Carbamoyl-phosphate:L-ornithine carbamoyltransferase, EC 2.1.3.3
   H(+) + L-citrulline zwitterion + phosphate ⇌ L-ornithinium(1+) + carbamoyl phosphate(2-)  (intracellular)
   Genes: Ilyop_2587 or MetaCyc_GJ9I_2677_MONOMER

19. L-ornithine ammonia-lyase (cyclizing; L-proline-forming), EC 4.3.1.12
   L-ornithinium(1+) ⇌ L-proline + NH4(+)  (intracellular)
   Genes: Ilyop_0465 or MetaCyc_GJ9I_483_MONOMER

20. ATP:carbamate phosphotransferase, EC 2.7.2.2
   2 H(+) + carbamoyl phosphate(2-) + ADP ⇌ CO(2) + NH4(+) + ATP  (intracellular)

21. S-adenosyl-L-methionine carboxy-lyase [(5-deoxy-5-adenosyl)(3-aminopropyl)methylsulfonium-forming], EC 4.1.1.50
   H(+) + S-adenosyl-L-methionine ⇌ CO(2) + S-adenosylmethioninaminium  (intracellular)
   Genes: Ilyop_1205 or MetaCyc_GJ9I_1231_MONOMER

22. S-adenosylmethioninamine:putrescine 3-aminopropyltransferase, EC 2.5.1.16
   H(+) + spermidine(3+) + 5'-S-methyl-5'-thioadenosine ⇌ putrescine + S-adenosylmethioninaminium  (intracellular)
   Genes: Ilyop_1204 or MetaCyc_GJ9I_1230_MONOMER

23. S-adenosylmethioninamine:spermidine 3-aminopropyltransferase, EC 2.5.1.16, 2.5.1.22
   H(+) + 5'-S-methyl-5'-thioadenosine + spermine(4+) ⇌ spermidine(3+) + S-adenosylmethioninaminium  (intracellular)
   Genes: Ilyop_1204

24. Carbon-dioxide:ammonia ligase (ADP-forming,carbamate-phosphorylating), EC 6.3.4.16
   3 H(+) + carbamoyl phosphate(2-) + 2 ADP + phosphate ⇌ CO(2) + NH4(+) + H2O + 2 ATP  (intracellular)
   Genes: MetaCyc_GJ9I_2297_MONOMER or MetaCyc_GJ9I_2680_MONOMER

25. urea-1-carboxylate amidohydrolase, EC 3.5.1.54
   3 H(+) + urea-1-carboxylate + H2O ⇌ 2 CO(2) + 2 NH4(+)  (intracellular)
   Genes: MetaCyc_GJ9I_1176_MONOMER

26. L-proline:(acceptor) oxidoreductase, EC 1.5.99.8
   H(+) + AH2 + (S)-1-pyrroline-5-carboxylate ⇌ L-proline + an oxidized electron acceptor  (intracellular)
   Genes: Ilyop_2540

27. L-Arginine amidinohydrolase, EC 3.5.3.1
   H2O + L-argininium(1+) ⇌ L-ornithinium(1+) + urea  (intracellular)
   Genes: MetaCyc_GJ9I_2595_MONOMER

28. Creatine amidinohydrolase, EC 3.5.3.3
   H2O + creatine zwitterion ⇌ urea + sarcosine  (intracellular)
   Genes: MetaCyc_GJ9I_104_MONOMER

29. ATP:L-glutamate 5-phosphotransferase, EC 2.7.2.11
   ATP + L-glutamate ⇌ L-gamma-glutamyl phosphate(2-) + ADP  (intracellular)
   Genes: Ilyop_0170 or MetaCyc_GJ9I_177_MONOMER

30. L-glutamate-5-semialdehyde:NADP+ 5-oxidoreductase (phosphorylating), EC 1.2.1.41
   H(+) + L-gamma-glutamyl phosphate(2-) + NADPH ⇌ L-glutamic 5-semialdehyde zwitterion + NADP(+) + phosphate  (intracellular)
   Genes: Ilyop_0171 or MetaCyc_GJ9I_178_MONOMER

31. R03314
   H(+) + H2O + (S)-1-pyrroline-5-carboxylate ⇌ L-glutamic 5-semialdehyde zwitterion  (intracellular)

32. N-(omega)-Hydroxyarginine,NADPH:oxygen oxidoreductase (nitric-oxide-forming), EC 1.14.13.165, 1.14.13.39
   H(+) + 2 H2O + 2 L-citrulline zwitterion + 2 nitric oxide + NADP(+) ⇌ 2 H(+) + 2 N(omega)-hydroxyarginine + 2 dioxygen + NADPH  (intracellular)
   Genes: MetaCyc_GJ9I_2931_MONOMER or MetaCyc_GJ9I_2550_MONOMER or MetaCyc_GJ9I_1194_MONOMER

33. L-Arginine,NADPH:oxygen oxidoreductase (N-(omega)-hydroxyarginine-forming), EC 1.14.13.165, 1.14.13.39
   H(+) + dioxygen + NADPH + L-argininium(1+) ⇌ H(+) + N(omega)-hydroxyarginine + H2O + NADP(+)  (intracellular)
   Genes: MetaCyc_GJ9I_2931_MONOMER or MetaCyc_GJ9I_2550_MONOMER or MetaCyc_GJ9I_1194_MONOMER

34. L-Arginine,NADPH:oxygen oxidoreductase (nitric-oxide-forming), EC 1.14.13.165, 1.14.13.39
   4 H2O + 2 L-citrulline zwitterion + 2 nitric oxide + 3 NADP(+) ⇌ H(+) + 4 dioxygen + 3 NADPH + 2 L-argininium(1+)  (intracellular)
   Genes: MetaCyc_GJ9I_2931_MONOMER or MetaCyc_GJ9I_2550_MONOMER or MetaCyc_GJ9I_1194_MONOMER

35. 2-(Nomega-L-arginino)succinate arginine-lyase (fumarate-forming), EC 4.3.2.1
   L-argininium(1+) + fumarate(2-) ⇌ (N(omega)-L-arginino)succinate(1-)  (intracellular)
   Genes: Ilyop_0339 or MetaCyc_GJ9I_356_MONOMER

36. L-Citrulline:L-aspartate ligase (AMP-forming), EC 6.3.4.5
   H(+) + diphosphate(3-) + AMP + (N(omega)-L-arginino)succinate(1-) ⇌ L-citrulline zwitterion + ATP + L-aspartate(1-)  (intracellular)
   Genes: Ilyop_0340 or MetaCyc_GJ9I_357_MONOMER

37. N4-Acetylaminobutanal:NAD+ oxidoreductase, EC 1.2.1.3
   2 H(+) + NADH(2-) + 4-acetamidobutanoate ⇌ 4-acetamidobutanal + H2O + NAD(+)  (intracellular)
   Genes: MetaCyc_GJ9I_2447_MONOMER

38. N-succinyl-L-glutamate 5-semialdehyde:NAD+ oxidoreductase, EC 1.2.1.71
   2 H(+) + NADH(2-) + N-(3-carboxylatopropanoyl)-L-glutamate(3-) ⇌ N-succinyl-L-glutamic 5-semialdehyde(2-) + H2O + NAD(+)  (intracellular)
   Genes: MetaCyc_GJ9I_2447_MONOMER

39. ATP:N-acetyl-L-glutamate 5-phosphotransferase, EC 2.7.2.8
   ATP + N-acetyl-L-glutamate(2-) ⇌ N-acetyl-L-gamma-glutamyl phosphate(3-) + ADP  (intracellular)
   Genes: Ilyop_2589 or MetaCyc_GJ9I_2679_MONOMER

40. Creatinine amidohydrolase, EC 3.5.2.10
   creatinine + H2O ⇌ creatine zwitterion  (intracellular)

Genes: Ilyop_0340, MetaCyc_GJ9I_357_MONOMER, Ilyop_0339, MetaCyc_GJ9I_356_MONOMER, Ilyop_1692, Ilyop_1598, Ilyop_1750, Ilyop_1756, Ilyop_2225, Ilyop_2256, Ilyop_2257, Ilyop_2504, MetaCyc_GJ9I_1781_MONOMER, MetaCyc_GJ9I_1723_MONOMER, Ilyop_2528, Ilyop_2381, MetaCyc_GJ9I_2617_MONOMER, MetaCyc_GJ9I_2297_MONOMER, MetaCyc_GJ9I_2680_MONOMER, MetaCyc_GJ9I_2081_MONOMER, MetaCyc_GJ9I_2296_MONOMER, MetaCyc_GJ9I_2470_MONOMER, MetaCyc_GJ9I_2681_MONOMER, Ilyop_1204, MetaCyc_GJ9I_1230_MONOMER, Ilyop_1205, MetaCyc_GJ9I_1231_MONOMER, Ilyop_2587, MetaCyc_GJ9I_2677_MONOMER, Ilyop_2592, MetaCyc_GJ9I_2682_MONOMER, Ilyop_2589, MetaCyc_GJ9I_2679_MONOMER, Ilyop_2593, MetaCyc_GJ9I_2683_MONOMER, Ilyop_2588, MetaCyc_GJ9I_2678_MONOMER, Ilyop_2540, MetaCyc_GJ9I_2629_MONOMER, Ilyop_0294, Ilyop_0300, Ilyop_0826, Ilyop_2089, Ilyop_2723, Ilyop_2162, Ilyop_0170, MetaCyc_GJ9I_177_MONOMER, Ilyop_0171, MetaCyc_GJ9I_178_MONOMER, Ilyop_0465, MetaCyc_GJ9I_483_MONOMER, MetaCyc_GJ9I_193_MONOMER, MetaCyc_GJ9I_2447_MONOMER, MetaCyc_GJ9I_2931_MONOMER, MetaCyc_GJ9I_2550_MONOMER, MetaCyc_GJ9I_1194_MONOMER, MetaCyc_GJ9I_2595_MONOMER, MetaCyc_GJ9I_1176_MONOMER, MetaCyc_GJ9I_104_MONOMER

Subsystem: Arginine and proline metabolism